A KEGG organism pathway
Organism: Williamsoniiplasma somnilux (Prokaryotes > Bacteria > Mycoplasmatota > Williamsoniiplasma)
Genes are placed on KEGG's reference pathway by orthology. The organism may not use every step.

[Reaction sequence 1 (genes listed for only part of it)]
Step 1: alpha-D-Glucose => alpha-D-Glucose 6-phosphate. ATP + alpha-D-Glucose <=> ADP + alpha-D-Glucose 6-phosphate (R01786, EC 2.7.1.2). Catalysed by glucokinase: glk (ESOMN_v1c03640).
Step 2: alpha-D-Glucose 6-phosphate => D-Glucose 1-phosphate. D-Glucose 1-phosphate <=> alpha-D-Glucose 6-phosphate (R00959, EC 5.4.2.2). Catalysed by phosphoglucomutase: manB (ESOMN_v1c00260).
Step 3: D-Glucose 1-phosphate => UDP-glucose. Reaction R00289. No gene is listed for this step.

[Further reactions]
- D-Fructose 6-phosphate <=> D-Mannose 6-phosphate. D-Mannose 6-phosphate <=> D-Fructose 6-phosphate (R00772, EC 5.3.1.8). Catalysed by mannose-6-phosphate isomerase: manA (ESOMN_v1c02390).
- alpha-D-Glucose 6-phosphate <=> D-Fructose 6-phosphate (R13199, EC 5.3.1.9). Catalysed by glucose-6-phosphate isomerase: pgi (ESOMN_v1c02580).
- D-Fructose => D-Fructose 6-phosphate. ATP + D-Fructose <=> ADP + D-Fructose 6-phosphate (R00760, EC 2.7.1.4). Catalysed by fructokinase: scrK (ESOMN_v1c02010).

This pathway is Biosynthesis of nucleotide sugars - Williamsoniiplasma somnilux.
KEGG pathway esx01250
Class: Pathway map
